Pyridoxal 5, phosphate biosynthesis in Ralstonia solanacearum
Subsystem of Ralstonia solanacearum (kerima01/FluxAnalysis_Ralstonia), a genome-scale metabolic model of Ralstonia solanacearum. It holds 7 reactions and 8 genes.

1. Erythrose 4 phosphate dehydrogenase (E4PD), EC 1.2.1.72
   H2O + NAD+ + D Erythrose 4 phosphate <-> 4 Phospho D erythronate + Nicotinamide adenine dinucleotide reduced + 2 proton H  (cytoplasm)
   Genes: NoAssignment

2. Erythronate 4 phosphate 4per dehydrogenase (PERD), EC 1.1.1.290
   NAD+ + 4 Phospho D erythronate <-> proton H + Nicotinamide adenine dinucleotide reduced + 2 Oxo 3 hydroxy 4 phosphobutanoate  (cytoplasm)
   Genes: NoAssignment

3. O Phospho 4 hydroxy L threonine 2 oxoglutarate aminotransferase (OHPBAT), EC 2.6.1.52
   L_Glutamate + 2 Oxo 3 hydroxy 4 phosphobutanoate <-> 2_Oxoglutarate + O Phospho 4 hydroxy L threonine  (cytoplasm)
   Genes: RSc0903

4. Pyridoxine 5 phosphate synthase (PDX5PS)
   NAD+ + 1 deoxy D xylulose 5 phosphate + O Phospho 4 hydroxy L threonine -> Phosphate + Nicotinamide adenine dinucleotide reduced + CO2 + proton H + 2 H2O + Pyridoxine 5 phosphate  (cytoplasm)
   Genes: RSc1066 and RSc0517

5. pyridoxine 5 phosphate oxidase (PDX5PO)
   Dioxygen + Pyridoxine 5 phosphate -> Hydrogen_peroxide + Pyridoxal 5 phosphate  (cytoplasm)
   Genes: RSc0767 or RSp0678

6. D alanine transaminase (ALATA_D2)
   Pyridoxal 5 phosphate + D_Alanine -> Pyruvate + Pyridoxamine 5 phosphate  (cytoplasm)
   Genes: RSp0055 or RSc0729

7. alanine_transaminase (ALATA_L2)
   L_Alanine + Pyridoxal 5 phosphate -> Pyruvate + Pyridoxamine 5 phosphate  (cytoplasm)
   Genes: RSp0055 or RSc0729